Dioxin degradation in Sinorhizobium meliloti GR4
Subsystem of Path2Models BMID000000142118, a genome-scale metabolic model of Sinorhizobium meliloti GR4. It holds 5 reactions and 6 genes.
The model assigns no subsystems; reactions are grouped by the KEGG pathway of their KEGG reaction, so a group may be only a fragment of its pathway. Arrows are two-way because the pipeline did not curate directions.

reaction | equation | compartment | EC | gene rule | PMID
MNXR6788_i: biphenyl,NADH2:oxygen oxidoreductase (2,3-hydroxylating) | H(+) + NADH(2-) + biphenyl + dioxygen ⇌ (1S,2R)-3-phenylcyclohexa-3,5-diene-1,2-diol + NAD(+) | intracellular | 1.14.12.18 | C770_GR4Chr2628 or C770_RS30845 | -
MNXR15995_i: biphenyl,NADH:oxygen oxidoreductase (2,3-hydroxylating) | H(+) + biphenyl + dioxygen + NADPH ⇌ (1S,2R)-3-phenylcyclohexa-3,5-diene-1,2-diol + NADP(+) | intracellular | 1.14.12.18 | C770_GR4Chr2628 or C770_RS30845 | -
MNXR15994_i: R05262 | H(+) + dioxygen + NADPH + 4-chlorobiphenyl ⇌ NADP(+) + (1S,2R)-3-(4-chlorophenyl)cyclohexa-3,5-diene-1,2-diol | intracellular | 1.14.12.18 | C770_GR4Chr2628 or C770_RS30845 | -
MNXR15993_i: biphenyl,NADH:oxygen oxidoreductase (2,3-hydroxylating) | H(+) + NADH(2-) + dioxygen + 4-chlorobiphenyl ⇌ (1S,2R)-3-(4-chlorophenyl)cyclohexa-3,5-diene-1,2-diol + NAD(+) | intracellular | 1.14.12.18 | C770_GR4Chr2628 or C770_RS30845 | -
MNXR59574_i: R03966 | (3E)-2-oxohex-3-enedioate ⇌ (3E)-2-oxohex-3-enedioate | intracellular | 5.3.2.-, 5.3.2.6 | C770_GR4Chr2024 or C770_RS19825 or C770_RS22625 or C770_RS32650 | -